Glycolysis / Gluconeogenesis in Mycoplasmoides pneumoniae 309
Subsystem of 1112856.4 (emmamglass/PATHGENN), a genome-scale metabolic model of Mycoplasmoides pneumoniae 309. It holds 18 reactions and 16 genes.
The model file names no subsystems; reactions are grouped by the subsystem or pathway that their identifiers have in BiGG, VMH, KEGG or MetaCyc, so a group may be only a fragment of its pathway.
The model names genes by KEGG entries, such as mpn:MPN391. These are probably homologs, not this organism's own genes.

1. DIHYDLIPACETRANS-RXN, EC 2.3.1.12
   Dihydrolipoamide + Acetyl-CoA ⇌ S-Acetyldihydrolipoamide + CoA  (cytosol)
   Genes: mpn:MPN391

2. 2-(alpha-Hydroxyethyl)thiamine diphosphate:lipoamide, EC 1.2.4.1
   Lipoamide + 2-Hydroxyethyl-ThPP ⇌ TPP + S-Acetyldihydrolipoamide  (cytosol)
   Genes: mpn:MPN392 or mpn:MPN393

3. pyruvate dehydrogenase E1 component alpha subunit, EC 1.2.4.1, 2.2.1.6, 4.1.1.1
   Pyruvate + TPP + H+ → 2-Hydroxyethyl-ThPP + CO2  (cytosol)
   Genes: mpn:MPN392 or mpn:MPN393

4. Protein-N(pai)-phosphohistidine:sugar N(pai)-phosphotransferase, EC 2.7.1.69
   ALPHA-D-GLUCOSE + Protein N-pros-phosphohistidine ⇌ 6-O-phosphonato-alpha-D-glucopyranose + Protein histidine  (cytosol)
   Genes: mpm:MPNA2070

5. RXN-6182, EC 5.3.1.9
   6-O-phosphonato-alpha-D-glucopyranose ⇌ 6-O-phosphonato-beta-D-fructofuranose  (cytosol)
   Genes: mpm:MPNA2500

6. 6-phosphofructokinase, EC 2.7.1.11
   ATP + 6-O-phosphonato-beta-D-fructofuranose ⇌ ADP + H+ + 1,6-di-O-phosphonato-beta-D-fructofuranose  (cytosol)
   Genes: mpn:MPN302

7. 1,6-Diphosphofructose aldolase, EC 4.1.2.13
   1,6-di-O-phosphonato-beta-D-fructofuranose ⇌ Glycerone-phosphate + Glyceraldehyde3-phosphate  (cytosol)
   Genes: mpm:MPNA0250

8. Triosephosphate Isomerase, EC 5.3.1.1
   Glyceraldehyde3-phosphate ⇌ Glycerone-phosphate  (cytosol)
   Genes: mpn:MPN629

9. 3-phosphoglyceraldehyde dehydrogenase, EC 1.2.1.12, 1.2.1.59
   NAD + Phosphate + Glyceraldehyde3-phosphate ⇌ 1,3-Bisphospho-D-glycerate + NADH + H+  (cytosol)
   Genes: mpn:MPN430

10. 3-PGK, EC 2.7.2.3
   3-Phosphoglycerate + ATP ⇌ ADP + 1,3-Bisphospho-D-glycerate  (cytosol)
   Genes: mpm:MPNA4290

11. Enzyme N6-(Dihydrolipoyl)Lysine:Nad+ Oxidoreductase; Dihydrolipoyl Dehydrogenase, EC 1.8.1.4
   Dihydrolipoamide-E + NAD ⇌ Enzyme N6-(lipoyl)lysine + NADH + H+  (cytosol)
   Genes: mpm:MPNA3900

12. ALCOHOL-DEHYDROG-RXN, EC 1.1.1.1, 1.1.1.71
   Ethanol + NAD ⇌ NADH + H+ + Acetaldehyde  (cytosol)
   Genes: phb:HYN04_09505

13. 2-Phospho-D-glycerate 2,3-phosphomutase, EC 5.4.2.1, 5.4.2.11, 5.4.2.12
   3-Phosphoglycerate ⇌ 2-Phospho-D-glycerate  (cytosol)
   Genes: mpm:MPNA6280

14. 14-3-2-protein, EC 4.2.1.11
   2-Phospho-D-glycerate ⇌ Phosphoenolpyruvate + H2O  (cytosol)
   Genes: mpn:MPN606

15. ATP:pyruvate 2-O-phosphotransferase, EC 2.7.1.40
   ADP + Phosphoenolpyruvate + H+ ⇌ ATP + Pyruvate  (cytosol)
   Genes: mpn:MPN303

16. (S)-Lactate:NAD+ oxidoreductase, EC 1.1.1.27
   L-Lactate + NAD ⇌ NADH + Pyruvate + H+  (cytosol)
   Genes: mpj:MPNE_0786

17. Glucose-6-Phosphate Isomerase, EC 5.1.3.15, 5.3.1.9
   D-glucose-6-phosphate ⇌ beta-D-Glucose 6-phosphate  (cytosol)
   Genes: mpm:MPNA2500

18. Glucose-6-Phosphate Isomerase, EC 5.3.1.9
   beta-D-Glucose 6-phosphate ⇌ D-fructose-6-phosphate  (cytosol)
   Genes: mpm:MPNA2500

Genes: mpn:MPN606, mpm:MPNA0250, mpn:MPN430, mpn:MPN391, mpn:MPN392, mpn:MPN393, mpm:MPNA2070, mpm:MPNA4290, mpn:MPN303, mpm:MPNA3900, phb:HYN04_09505, mpm:MPNA6280, mpn:MPN302, mpn:MPN629, mpj:MPNE_0786, mpm:MPNA2500